A KEGG organism pathway
Organism: Xanthomonas citri subsp. citri UI6 (Prokaryotes > Bacteria > other Gammaproteobacteria > Xanthomonas)
Projected from a reference pathway through KEGG orthologs, so not all of it need apply to this organism.

Reactions
Chloroacetaldehyde => Chloroacetic acid. Chloroacetaldehyde + NAD+ + H2O <=> Chloroacetic acid + NADH + H+ (R05286, EC 1.2.1.3). Catalysed by aldehyde dehydrogenase (NAD+): J158_01006, J158_04373.
trans-3-Chloro-2-propene-1-ol => trans-3-Chloroallyl aldehyde. trans-3-Chloro-2-propene-1-ol + NAD+ <=> trans-3-Chloroallyl aldehyde + NADH + H+ (R05233, EC 1.1.1.1). Catalysed by alcohol dehydrogenase: J158_02995; S-(hydroxymethyl)glutathione dehydrogenase / alcohol dehydrogenase: J158_00770, J158_00854.
trans-3-Chloroallyl aldehyde => trans-3-Chloroacrylic acid. trans-3-Chloroallyl aldehyde + H2O <=> trans-3-Chloroacrylic acid + 2 H+ (R05237, EC 1.2.1.3). Catalysed by aldehyde dehydrogenase (NAD+): J158_01006, J158_04373.
cis-3-Chloro-2-propene-1-ol => cis-3-Chloroallyl aldehyde. cis-3-Chloro-2-propene-1-ol + NAD+ <=> cis-3-Chloroallyl aldehyde + NADH + H+ (R05234, EC 1.1.1.1). Catalysed by alcohol dehydrogenase: J158_02995; S-(hydroxymethyl)glutathione dehydrogenase / alcohol dehydrogenase: J158_00770, J158_00854.
cis-3-Chloroallyl aldehyde => cis-3-Chloroacrylic acid. cis-3-Chloroallyl aldehyde + H2O <=> cis-3-Chloroacrylic acid + 2 H+ (R05238, EC 1.2.1.3). Catalysed by aldehyde dehydrogenase (NAD+): J158_01006, J158_04373.

Name of this pathway: Chloroalkane and chloroalkene degradation - Xanthomonas citri subsp. citri UI6
KEGG pathway xcj00625
Class: Metabolism > Xenobiotics biodegradation and metabolism
